Amino Sugar and Nucleotide Sugar Metabolism II (SMP0429803)

Organism: Citrobacter youngae ATCC 29220
Category: Metabolite Pathway / Metabolic
Propagated by homology from SMP0000906

Description
The synthesis of amino sugars and nucleotide sugars starts with the phosphorylation of N-Acetylmuramic acid (MurNac) through its transport from the periplasmic space to the cytoplasm. Once in the cytoplasm, MurNac and water undergo a reversible reaction through a N-acetylmuramic acid 6-phosphate etherase, producing a D-lactic acid and N-Acetyl-D-Glucosamine 6-phosphate. This latter compound can also be introduced into the cytoplasm through a phosphorylating PTS permase in the inner membrane that allows for the transport of N-Acetyl-D-glucosamine from the periplasmic space. N-Acetyl-D-Glucosamine 6-phosphate can also be obtained from chitin dependent reactions. Chitin is hydrated through a bifunctional chitinase to produce chitobiose. This in turn gets hydrated by a beta-hexosaminidase to produce N-acetyl-D-glucosamine. The latter undergoes an atp dependent phosphorylation leading to the production of N-Acetyl-D-Glucosamine 6-phosphate. N-Acetyl-D-Glucosamine 6-phosphate is then be deacetylated in order to produce Glucosamine 6-phosphate through a N-acetylglucosamine-6-phosphate deacetylase. This compound can either be isomerized or deaminated into Beta-D-fructofuranose 6-phosphate through a glucosamine-fructose-6-phosphate aminotransferase and a glucosamine-6-phosphate deaminase respectively. Glucosamine 6-phosphate undergoes a reversible reaction to glucosamine 1 phosphate through a phosphoglucosamine mutase. This compound is then acetylated through a bifunctional protein glmU to produce a N-Acetyl glucosamine 1-phosphate. N-Acetyl glucosamine 1-phosphate enters the nucleotide sugar synthesis by reacting with UTP and hydrogen ion through a bifunctional protein glmU releasing pyrophosphate and a Uridine diphosphate-N-acetylglucosamine.This compound can either be isomerized into a UDP-N-acetyl-D-mannosamine or undergo a reaction with phosphoenolpyruvic acid through UDP-N-acetylglucosamine 1-carboxyvinyltransferase releasing a phosphate and a UDP-N-Acetyl-alpha-D-glucosamine-enolpyruvate. UDP-N-acetyl-D-mannosamine undergoes a NAD dependent dehydrogenation through a UDP-N-acetyl-D-mannosamine dehydrogenase, releasing NADH, a hydrogen ion and a UDP-N-Acetyl-alpha-D-mannosaminuronate, This compound is then used in the production of enterobacterial common antigens. UDP-N-Acetyl-alpha-D-glucosamine-enolpyruvate is reduced through a NADPH dependent UDP-N-acetylenolpyruvoylglucosamine reductase, releasing a NADP and a UDP-N-acetyl-alpha-D-muramate. This compound is involved in the D-glutamine and D-glutamate metabolism.